One subsystem of Model Exported from COBRA Toolbox (hongzhonglu/yeast_GEM_multi_omics_analysis), a genome-scale metabolic model of Saccharomyces cerevisiae S288C: 53 reactions and 30 genes.

1. carbamoyl-phosphate synthase (glutamine-hydrolysing)
   2 ATP + bicarbonate + H2O + L-glutamine -> 2 ADP + carbamoyl phosphate + 2 H+ + L-glutamate + phosphate  (cytoplasm)
   Genes: URA2 [YJL130C] and CPA2 [YJR109C] and CPA1 [YOR303W]

2. aspartate carbamoyltransferase
   carbamoyl phosphate + L-aspartate -> H+ + N-carbamoyl-L-aspartate + phosphate  (cytoplasm)
   Genes: URA2 [YJL130C]

3. dihydroorotase
   (S)-dihydroorotate + H2O <-> H+ + N-carbamoyl-L-aspartate  (cytoplasm)
   Genes: URA4 [YLR420W]

4. dCMP deaminase
   dCMP + H+ + H2O <-> ammonium + dUMP  (cytoplasm)
   Genes: DCD1 [YHR144C]

5. thymidylate synthase
   5,10-methylenetetrahydrofolate + dUMP -> dihydrofolic acid + dTMP  (cytoplasm)
   Genes: CDC21 [YOR074C]

6. dTMP kinase
   ATP + dTMP -> ADP + dTDP  (cytoplasm)
   Genes: CDC8 [YJR057W]

7. nucleoside diphosphate kinase
   ATP + dTDP -> ADP + dTTP  (cytoplasm)
   Genes: YNK1 [YKL067W]

8. 5'-nucleotidase (dTMP)
   dTMP + H2O -> phosphate + thymidine  (cytoplasm)
   Genes: YGK1 [YGL101W] or YBR242W

9. thymidine kinase (ATP:thymidine)
   ATP + thymidine -> ADP + dTMP + H+  (cytoplasm)

10. uridylate kinase (dUMP)
   ATP + dUMP -> ADP + dUDP  (cytoplasm)
   Genes: URA6 [YKL024C]

11. nucleoside diphosphate kinase
   ATP + dUDP <-> ADP + dUTP  (cytoplasm)
   Genes: YNK1 [YKL067W]

12. dUTP diphosphatase
   dUTP + H2O -> diphosphate + dUMP + H+  (cytoplasm)
   Genes: HAM1 [YJR069C] or DUT1 [YBR252W]

13. 5'-nucleotidase (dUMP)
   dUMP + H2O -> 2'-deoxyuridine + phosphate  (cytoplasm)

14. deoxyuridine kinase (ATP:deoxyuridine)
   2'-deoxyuridine + ATP -> ADP + dUMP + H+  (cytoplasm)

15. dihydoorotic acid dehydrogenase
   (S)-dihydroorotate + fumarate -> orotate + succinate  (cytoplasm)
   Genes: URA1 [YKL216W]

16. orotate phosphoribosyltransferase
   diphosphate + orotidine 5'-(dihydrogen phosphate) <-> orotate + PRPP  (cytoplasm)
   Genes: URA5 [YML106W] or URA10 [YMR271C]

17. uracil phosphoribosyltransferase
   PRPP + uracil -> diphosphate + UMP  (cytoplasm)
   Genes: FUR1 [YHR128W]

18. UMP kinase
   ATP + UMP -> ADP + UDP  (cytoplasm)
   Genes: URA6 [YKL024C]

19. nucleoside-diphosphate kinase (ATP:UDP)
   ATP + UDP -> ADP + UTP  (cytoplasm)
   Genes: YNK1 [YKL067W]

20. CTP synthase (glutamine)
   ATP + H2O + L-glutamine + UTP -> ADP + CTP + 2 H+ + L-glutamate + phosphate  (cytoplasm)
   Genes: URA7 [YBL039C] or URA8 [YJR103W]

21. ribonucleoside-triphosphate reductase (CTP)
   CTP + H+ + TRX1 -> dCTP + H2O + TRX1 disulphide  (cytoplasm)
   Genes: TRX2 [YGR209C]
   Note: alternative MetaNetX ID MNXR137378 (PR #220) | model.S(601,742) curated (PR #222)

22. dCTP deaminase
   dCTP + H+ + H2O -> ammonium + dUTP  (cytoplasm)
   Genes: DCD1 [YHR144C]

23. CTP synthase (NH3)
   ammonium + ATP + UTP -> ADP + CTP + 2 H+ + phosphate  (cytoplasm)
   Genes: URA7 [YBL039C] or URA8 [YJR103W]

24. ribonucleoside-triphosphate reductase (UTP)
   H+ + UTP + TRX1 -> dUTP + H2O + TRX1 disulphide  (cytoplasm)
   Genes: TRX2 [YGR209C]
   Note: alternative MetaNetX ID MNXR137379 (PR #220) | model.S(601,744) curated (PR #222)

25. orotidine-5'-phosphate decarboxylase
   H+ + orotidine 5'-(dihydrogen phosphate) -> CO2 + UMP  (cytoplasm)
   Genes: URA3 [YEL021W]

26. ribonucleotide reductase
   CDP + H+ + TRX1 -> dCDP + H2O + TRX1 disulphide  (cytoplasm)
   Genes: RNR1 [YER070W] or RNR4 [YGR180C] or RNR3 [YIL066C] or RNR2 [YJL026W]
   Note: alternative MetaNetX ID MNXR137339 (PR #220) | model.S(607,748) curated (PR #222)

27. UMP kinase
   ATP + UMP -> ADP + UDP  (cytoplasm)
   Genes: URA6 [YKL024C]

28. uridylate kinase (dUMP)
   ATP + dUMP -> ADP + dUDP  (cytoplasm)
   Genes: URA6 [YKL024C]

29. 5'-nucleotidase (dCMP)
   dCMP + H2O -> deoxycytidine + phosphate  (cytoplasm)
   Genes: YGK1 [YGL101W] or YBR242W

30. CMP nucleosidase
   CMP + H2O -> cytosine + ribose-5-phosphate  (cytoplasm)

31. cytosine deaminase
   cytosine + H+ + H2O -> ammonium + uracil  (cytoplasm)
   Genes: FCY1 [YPR062W]

32. yUMP synthetase
   ribose-5-phosphate + uracil <-> H2O + pseudouridine 5'-phosphate  (cytoplasm)
   Genes: DEG1 [YFL001W] or PUS2 [YGL063W] or PUS4 [YNL292W] or PUS1 [YPL212C]

33. pyrimidine-nucleoside phosphorylase (uracil)
   phosphate + uridine <-> alpha-D-ribose 1-phosphate(2-) + uracil  (cytoplasm)

34. cytidylate kinase (CMP)
   ATP + CMP -> ADP + CDP  (cytoplasm)
   Genes: URA6 [YKL024C]

35. nucleoside diphosphate kinase
   ATP + CDP -> ADP + CTP  (cytoplasm)
   Genes: YNK1 [YKL067W]

36. ribonucleotide reductase
   CDP + H+ + TRX1 -> dCDP + H2O + TRX1 disulphide  (cytoplasm)
   Genes: RNR1 [YER070W] or RNR4 [YGR180C] or RNR3 [YIL066C] or RNR2 [YJL026W]
   Note: alternative MetaNetX ID MNXR137339 (PR #220) | model.S(601,747) curated (PR #222)

37. nucleoside diphosphate kinase
   ATP + dCDP -> ADP + dCTP  (cytoplasm)
   Genes: YNK1 [YKL067W]

38. cytidylate kinase (dCMP)
   ATP + dCMP <-> ADP + dCDP  (cytoplasm)
   Genes: URA6 [YKL024C]

39. alkaline phosphatase
   H2O + uridine 2'-phosphate -> phosphate + uridine  (cytoplasm)

40. Uridine 3'-monophosphate phosphohydrolase
   H2O + 3'-UMP -> phosphate + uridine  (cytoplasm)

41. alkaline phosphatase
   H2O + cytidine 2'-phosphate -> cytidine + phosphate  (cytoplasm)

42. deoxynucleotide 3'-phosphatase
   H2O + thymidine 3'-monophosphate -> phosphate + thymidine  (cytoplasm)

43. nucleotide-specific phosphatase (thymidine 5'-monophosphate)
   H2O + thymidine 5'-monophosphate -> phosphate + thymidine  (cytoplasm)
   Note: added after the Biolog update (PR #149); thymidine 5'-monophosphate_P Source

44. 5-methylcytosine deaminase
   H+ + H2O + 5-methylcytosine -> ammonium + thymine  (cytoplasm)
   Genes: FCY1 [YPR062W]
   Note: New rxns from databases curation (PR #304)

45. nucleoside diphosphate kinase
   ATP + CDP -> ADP + CTP  (cytoplasm)
   Genes: YNK1 [YKL067W]
   Note: New rxns from databases curation (PR #304)

46. nucleoside diphosphate kinase
   ATP + dADP -> ADP + dATP  (cytoplasm)
   Genes: YNK1 [YKL067W]
   Note: New rxns from databases curation (PR #304)

47. nucleoside diphosphate kinase
   ATP + dCDP -> ADP + dCTP  (cytoplasm)
   Genes: YNK1 [YKL067W]
   Note: New rxns from databases curation (PR #304)

48. nucleoside diphosphate kinase
   ATP + dGDP -> ADP + dGTP  (cytoplasm)
   Genes: YNK1 [YKL067W]
   Note: New rxns from databases curation (PR #304)

49. nucleoside diphosphate kinase
   ATP + dTDP -> ADP + dTTP  (cytoplasm)
   Genes: YNK1 [YKL067W]
   Note: New rxns from databases curation (PR #304)

50. nucleoside diphosphate kinase
   ATP + GDP -> ADP + GTP  (cytoplasm)
   Genes: YNK1 [YKL067W]
   Note: New rxns from databases curation (PR #304)

51. nucleoside diphosphate kinase
   ATP + IDP -> ADP + ITP  (cytoplasm)
   Genes: YNK1 [YKL067W]
   Note: New rxns from databases curation (PR #304)

52. nucleoside diphosphate kinase
   ATP + dIDP <-> ADP + dITP  (cytoplasm)
   Genes: YNK1 [YKL067W]
   Note: New rxns from databases curation (PR #304)

53. nucleoside diphosphate kinase
   ATP + dUDP <-> ADP + dUTP  (cytoplasm)
   Genes: YNK1 [YKL067W]
   Note: New rxns from databases curation (PR #304)

Genes: URA2, CPA2, CPA1, URA7, URA8, FCY1, DCD1, URA4, CDC8, HAM1, DUT1, URA1, YNK1, URA5, URA10, URA3, TRX2, RNR1, RNR4, RNR3, RNR2, CDC21, URA6, FUR1, DEG1, PUS2, PUS4, PUS1, YGK1, YBR242W

Subsystem: Pyrimidine metabolism